Valine, leucine and isoleucine biosynthesis in Blautia sp. CAG:257
Subsystem of 1262756.0 (lanl/friendlyNets), a genome-scale metabolic model of Blautia sp. CAG:257. It holds 10 reactions and 9 genes.
The model file names no subsystems; reactions are grouped by the subsystem or pathway that their identifiers have in BiGG, VMH, KEGG or MetaCyc, so a group may be only a fragment of its pathway.

- H2O + Acetyl-CoA + 3-Methyl-2-oxobutanoate -> 2-Isopropylmalate + CoA + H+ in the cytosol. acetyl-CoA:3-methyl-2-oxobutanoate C-acetyltransferase (thioester-hydrolysing, carboxymethyl-forming) (EC 2.3.3.13, 4.1.3.12), encoded by CDA05128.1.
- 2-Isopropylmalate <-> H2O + 2-Isopropylmaleate in the cytosol. 2-Isopropylmalate hydro-lyase (EC 4.2.1.33), encoded by CDA05135.1 or CDA05134.1 or (CDA05134.1 and CDA05135.1).
- 3-Isopropylmalate <-> 2-Isopropylmaleate + H2O in the cytosol. 3-Isopropylmalate hydro-lyase (EC 4.2.1.33), encoded by CDA05135.1 or CDA05134.1 or (CDA05134.1 and CDA05135.1).
- 2,3-Dihydroxy-3-methylvalerate + NADP <-> (R)-3-Hydroxy-3-methyl-2-oxopentanoate + NADPH + H+ in the cytosol. (R)-2,3-Dihydroxy-3-methylpentanoate:NADP+ oxidoreductase (isomerizing) (EC 1.1.1.86), encoded by CDA05137.1.
- NAD + 3-Isopropylmalate <-> 2-isopropyl-3-oxosuccinate + NADH + H+ in the cytosol. 3-Isopropylmalate:NAD+ oxidoreductase (EC 1.1.1.85), encoded by CDA05352.1.
- H+ + 2-isopropyl-3-oxosuccinate -> CO2 + 4MOP in the cytosol. 2-Oxo-4-methyl-3-carboxypentanoate decarboxylation, no gene assigned.
- 2,3-Dihydroxy-3-methylvalerate -> H2O + 3MOP in the cytosol. (R)-2,3-Dihydroxy-3-methylpentanoate hydro-lyase (EC 4.2.1.9), encoded by CDA05802.1 or CDA05353.1.
- NADH + CO2 + 2-Oxobutyrate <-> D-erythro-3-Methylmalate + NAD in the cytosol. (2R,3S)-3-methylmalate:NAD+ oxidoreductase (EC 1.1.1.85), encoded by CDA05352.1.
- NADP + 2,3-Dihydroxy-isovalerate <-> 2-Oxo-3-hydroxyisovalerate + NADPH + H+ in the cytosol. (R)-2,3-Dihydroxy-3-methylbutanoate:NADP+ oxidoreductase (isomerizing) (EC 1.1.1.86), encoded by CDA05137.1.
- Pyruvate + H+ + 2-Oxobutyrate -> 2-Aceto-2-hydroxybutanoate + CO2 in the cytosol. pyruvate:2-oxobutanoate acetaldehydetransferase (decarboxylating) (EC 2.2.1.6), encoded by CDA05354.1 or CDA05138.1.